Cofactor and Prosthetic Group Biosynthesis in Paracoccus aminophilus JCM 7686
Subsystem of KBase model GCF_000444995.1, a genome-scale metabolic model of Paracoccus aminophilus JCM 7686. It holds 6 reactions and 7 genes.
The model file names no subsystems; reactions are grouped by the subsystem or pathway that their identifiers have in BiGG, VMH, KEGG or MetaCyc, so a group may be only a fragment of its pathway.

- S-Adenosyl-L-methionine + S + Dethiobiotin => L-Methionine + H+ + BIOT + 5'-Deoxyadenosine in the cytosol. Biotin synthase (EC 2.8.1.6), encoded by JCM7686_RS22785 and JCM7686_RS04720.
- NADH + H+ + 2-C-methyl-D-erythritol2-4-cyclodiphosphate => H2O + NAD + 1-Hydroxy-2-methyl-2-butenyl 4-diphosphate in the cytosol. 2C-methyl-D-erythritol 2,4 cyclodiphosphate dehydratase, encoded by JCM7686_RS06625.
- ATP + L-Tyrosine + L-Cysteine + 1-deoxy-D-xylulose5-phosphate => H2O + CO2 + PPi + AMP + L-Alanine + 2 H+ + 4-Methyl-5--2-phosphoethyl-thiazole + 4-Hydroxy-benzylalcohol in the cytosol. thiazole phosphate synthesis, encoded by JCM7686_RS00230 and JCM7686_RS10210 and JCM7686_RS19395.
- S-Adenosyl-L-methionine + 2 H+ + Cobalt-precorrin 2 <=> S-Adenosyl-homocysteine + Cobalt-precorrin 3 in the cytosol. Cobalt-precorrin-2 C(20)-methyltransferase (EC 2.1.1.151), encoded by JCM7686_RS05810.
- S-Adenosyl-L-methionine + 2-Demethylmenaquinone 8 => S-Adenosyl-homocysteine + H+ + Menaquinone 8 in the cytosol. S-adenosylmethione:2-demethylmenaquinone methyltransferase, no gene assigned.
- H2O + NAD + AIR => NADH + 2 Formate + 4 H+ + 4-Amino-5-phosphomethyl-2-methylpyrimidine in the cytosol. 4-amino-2-methyl-5-phosphomethylpyrimidine synthetase, no gene assigned.